A KEGG organism pathway
Organism: Campylobacter jejuni subsp. jejuni 00-1597 (Prokaryotes > Bacteria > Campylobacterota > Campylobacter)
Projected from a reference pathway through KEGG orthologs, so not all of it need apply to this organism.

Reaction sequence 1
Step 1: Carbamoyl phosphate + L-Ornithine => L-Citrulline. Carbamoyl phosphate + L-Ornithine <=> Orthophosphate + L-Citrulline (R01398, EC 2.1.3.3). Catalysed by ornithine carbamoyltransferase: PJ17_04850.
Step 2: L-Citrulline + L-Aspartate => N-(L-Arginino)succinate. ATP + L-Citrulline + L-Aspartate <=> AMP + Diphosphate + N-(L-Arginino)succinate (R01954, EC 6.3.4.5). Catalysed by argininosuccinate synthase: PJ17_03225.
Step 3: N-(L-Arginino)succinate => L-Arginine + Fumarate. N-(L-Arginino)succinate <=> Fumarate + L-Arginine (R01086, EC 4.3.2.1). Catalysed by argininosuccinate lyase: PJ17_04495.

Reaction sequence 2 (genes listed for only part of it)
Step 1: L-Glutamate => N-Acetyl-L-glutamate. Acetyl-CoA + L-Glutamate <=> CoA + N-Acetyl-L-glutamate (R00259, EC 2.3.1.1). Catalysed by N-acetylglutamate synthase: PJ17_01085.
Step 2: N-Acetyl-L-glutamate => N-Acetyl-L-glutamate 5-phosphate. ATP + N-Acetyl-L-glutamate <=> ADP + N-Acetyl-L-glutamate 5-phosphate (R02649, EC 2.7.2.8). Catalysed by acetylglutamate kinase: PJ17_01090.
Step 3: N-Acetyl-L-glutamate 5-phosphate => N-Acetyl-L-glutamate 5-semialdehyde. N-Acetyl-L-glutamate 5-semialdehyde + Orthophosphate + NADP+ <=> N-Acetyl-L-glutamate 5-phosphate + NADPH + H+ (R03443, EC 1.2.1.38). Catalysed by N-acetyl-gamma-glutamyl-phosphate reductase: argC (PJ17_01080).
Step 4: N-Acetyl-L-glutamate 5-semialdehyde => N-Acetylornithine. N-Acetylornithine + 2-Oxoglutarate <=> N-Acetyl-L-glutamate 5-semialdehyde + L-Glutamate (R02283, EC 2.6.1.11). Catalysed by acetylornithine/N-succinyldiaminopimelate aminotransferase: PJ17_01095.
Step 5: N-Acetylornithine + Carbamoyl phosphate => N-Acetyl-L-citrulline. Reaction R07245. No gene is listed for this step.
Step 6: N-Acetyl-L-citrulline => L-Citrulline. Reaction R09107. No gene is listed for this step.
Step 7: L-Citrulline + L-Aspartate => N-(L-Arginino)succinate. Reaction R01954 (PJ17_03225), as in step 2 of reaction sequence 1.
Step 8: N-(L-Arginino)succinate => L-Arginine + Fumarate. Reaction R01086 (PJ17_04495), as in step 3 of reaction sequence 1.

Reaction sequence 3 (genes listed for only part of it)
Step 1: Ammonia => L-Glutamine. ATP + L-Glutamate + Ammonia <=> ADP + Orthophosphate + L-Glutamine (R00253, EC 6.3.1.2). Catalysed by glutamine synthetase: PJ17_03385.
Step 2: L-Glutamine => Carbamoyl phosphate. 2 ATP + L-Glutamine + HCO3- + H2O <=> 2 ADP + Orthophosphate + L-Glutamate + Carbamoyl phosphate (R00575, EC 6.3.5.5). Catalysed by carbamoyl-phosphate synthase large subunit: carB (PJ17_01365); carbamoyl-phosphate synthase small subunit: PJ17_07815.
Step 3: Carbamoyl phosphate => L-Citrulline. Reaction R01398 (PJ17_04850), as in step 1 of reaction sequence 1.
Step 4: L-Citrulline => N-(L-Arginino)succinate. Reaction R01954 (PJ17_03225), as in step 2 of reaction sequence 1.
Step 5: N-(L-Arginino)succinate => L-Arginine. Reaction R01086 (PJ17_04495), as in step 3 of reaction sequence 1.
Step 6: L-Arginine => CO2 + Ammonia. Reaction R13308. No gene is listed for this step.

Further reactions
  L-Glutamine => Ammonia. L-Glutamine + H2O <=> L-Glutamate + Ammonia (R00256, EC 3.5.1.2, 6.3.5.5). Catalysed by carbamoyl-phosphate synthase large subunit: carB; carbamoyl-phosphate synthase small subunit: PJ17_07815; phosphoribosylformylglycinamidine synthase subunit PurQ / glutaminase: PJ17_02500.
  2-Oxoglutarate => L-Glutamate. L-Aspartate + 2-Oxoglutarate <=> Oxaloacetate + L-Glutamate (R00355, EC 2.6.1.1). Catalysed by aspartate aminotransferase: PJ17_03695.

Compounds on the reference map, across all species
CO2; Ammonia; L-Glutamate; 2-Oxoglutarate; L-Aspartate; L-Arginine; L-Glutamine; L-Ornithine; Urea; Fumarate; Carbamoyl phosphate; L-Citrulline; N-Acetylornithine; N-Acetyl-L-glutamate; Urea-1-carboxylate; N-Acetyl-L-glutamate 5-semialdehyde; N-(L-Arginino)succinate; N-Acetyl-L-glutamate 5-phosphate; N-Acetyl-L-citrulline; LysW-L-glutamate; LysW-L-glutamyl 5-phosphate; LysW-L-glutamate 5-semialdehyde; LysW-L-ornithine

The pathway described above: Arginine biosynthesis - Campylobacter jejuni subsp. jejuni 00-1597
KEGG pathway cjl00220
Class: Metabolism > Amino acid metabolism

Modules complete in this genome
  Arginine biosynthesis, ornithine => arginine (M00844)

Related pathways
  Citrate cycle (TCA cycle); Pyrimidine metabolism; Alanine, aspartate and glutamate metabolism; Arginine and proline metabolism; D-Amino acid metabolism; Nitrogen metabolism
